nitrate reduction II (assimilatory) in an organism or community that the file does not name
Subsystem of Ectocarpus_Saccharina_orthofinder (natJimenez/eukaryo_methods), a genome-scale metabolic model of an organism or community that the file does not name. It holds 3 reactions and 7 genes.

1. glutamine synthetase (GLUTAMINESYN-RXN)
   ammonium + ATP + L-glutamate -> phosphate + H+ + ADP + L-glutamine  (cytosol)
   Genes: (CBJ29412.1) or (CBJ30365.1 and CBJ30366.1 and CBN75223.1)

2. nitrate reductase (NITRATE-REDUCTASE-NADH-RXN)
   H+ + nitrate + NADH -> nitrite + H2O + NAD+  (cytosol)
   Genes: (CBN78746.1) or (CBJ49007.1)

3. ferredoxin--nitrite reductase (FERREDOXIN--NITRITE-REDUCTASE-RXN)
   nitrite + 6 a reduced ferredoxin [iron-sulfur] cluster + 8 H+ -> ammonium + 2 H2O + 6 an oxidized ferredoxin [iron-sulfur] cluster  (cytosol)
   Genes: CBJ25514.1

Genes: CBJ25514.1, CBJ29412.1, CBJ30365.1, CBJ30366.1, CBN75223.1, CBN78746.1, CBJ49007.1